1033743.3 (emmamglass/ProbioticsAndWomensHealth): Valine, leucine and isoleucine degradation
Organism: Paenibacillus senegalensis JC66
13 reactions and 13 genes.
The model file names no subsystems; reactions are grouped by the subsystem or pathway that their identifiers have in BiGG, VMH, KEGG or MetaCyc, so a group may be only a fragment of its pathway.
The model names genes by KEGG entries, such as pnp:IJ22_28490. These are probably homologs, not this organism's own genes.

- 2-Oxoglutarate + L-Valine <=> 3-Methyl-2-oxobutanoate + L-Glutamate in the cytosol. Valine Transaminase (EC 2.6.1.42, 2.6.1.6), encoded by pnp:IJ22_28490.
- L-Isoleucine + 2-Oxoglutarate <=> 3MOP + L-Glutamate in the cytosol. Isoleucine Transaminase (EC 2.6.1.42), encoded by pnp:IJ22_28490.
- L-Leucine + 2-Oxoglutarate <=> 4MOP + L-Glutamate in the cytosol. BRANCHED-CHAINAMINOTRANSFERLEU-RXN (EC 2.6.1.42, 2.6.1.6, 2.6.1.67), encoded by pnp:IJ22_28490.
- TPP + H+ + 4MOP <=> 3-Methyl-1-hydroxybutyl-TPP + CO2 in the cytosol. 3-methyl-2-oxobutanoate dehydrogenase, 4-Methyl-2-oxopentanoate transforming (EC 1.2.4.4), encoded by ppsc:EHS13_14315 or sfc:Spiaf_2502 or sta:STHERM_c19760 or pnp:IJ22_23980.
- TPP + H+ + 3MOP <=> 2-Methyl-1-hydroxybutyl-TPP + CO2 in the cytosol. 3-methyl-2-oxobutanoate dehydrogenase, 3-Methyl-2-oxopentanoate transforming (EC 1.2.4.4), encoded by ppsc:EHS13_14315 or sfc:Spiaf_2502 or sta:STHERM_c19760 or pnp:IJ22_23980.
- TPP + H+ + 3-Methyl-2-oxobutanoate <=> CO2 + 2-Methyl-1-hydroxypropyl-TPP in the cytosol. 3-methyl-2-oxobutanoate dehydrogenase (EC 1.2.4.4), encoded by ppsc:EHS13_14315 or sfc:Spiaf_2502 or sta:STHERM_c19760 or pnp:IJ22_23980.
- 2-Methyl-1-hydroxypropyl-TPP + Lipoamide <=> TPP + S-(2-Methylpropionyl)-dihydrolipoamide in the cytosol. 3-methyl-2-oxobutanoate dehydrogenase, 2-Methyl-1-hydroxypropyl-ThPP transforming (EC 1.2.4.4), encoded by ppsc:EHS13_14315 or sfc:Spiaf_2502 or sta:STHERM_c19760 or pnp:IJ22_23980.
- CoA + S-(2-Methylpropionyl)-dihydrolipoamide <=> Isobutyryl-CoA + Dihydrolipoamide in the cytosol. Dihydrolipoyllysine-Residue (2-Methylpropanoyl)Transferase, Isobutyryl-Coa Forming (EC 2.3.1.168), encoded by plv:ERIC2_c12580.
- (2R)-3-hydroxy-2-methylpropanoate + NAD <=> (2S)-2-methyl-3-oxopropanoate + NADH + H+ in the cytosol. 3-Hydroxy-2-methylpropanoate:NAD+ oxidoreductase (EC 1.1.1.31, 1.1.1.35), encoded by rhj:HZY79_16025 or sro:Sros_6151 or pnp:IJ22_04600 or anx:ACH33_10510 or pnp:IJ22_14070.
- L-methylmalonyl-CoA <=> Succinyl-CoA in the cytosol. (R)-Methylmalonyl-Coa Coa-Carbonylmutase (EC 5.4.99.2), encoded by lis:LIL_20263.
- Methacrylyl-CoA + H2O <=> (S)-3-Hydroxyisobutyryl-CoA in the cytosol. (S)-3-Hydroxyisobutyryl-CoA hydro-lyase (EC 4.2.1.17), encoded by dex:HWD60_13890.
- Dimethylacryloyl-CoA + H2O <=> 3-Hydroxyisovaleryl-CoA in the cytosol. Enoyl-Coa Hydratase, 3-Hydroxyisovaleryl-Coa Forming (EC 4.2.1.17), encoded by dex:HWD60_13890.
- 2-methyl-3-hydroxy-butyryl-CoA <=> Tiglyl-CoA + H2O in the cytosol. Unsaturated Acyl-Coa Hydratase (EC 4.2.1.17), encoded by dex:HWD60_13890.

Genes: pnp:IJ22_28490, ppsc:EHS13_14315, sfc:Spiaf_2502, sta:STHERM_c19760, pnp:IJ22_23980, rhj:HZY79_16025, sro:Sros_6151, pnp:IJ22_04600, anx:ACH33_10510, pnp:IJ22_14070, lis:LIL_20263, plv:ERIC2_c12580, dex:HWD60_13890